One subsystem of 1232438.0 (lanl/friendlyNets), a genome-scale metabolic model of Clostridiales bacterium VE202-01: 11 reactions and 18 genes.
The model file names no subsystems; reactions are grouped by the subsystem or pathway that their identifiers have in BiGG, VMH, KEGG or MetaCyc, so a group may be only a fragment of its pathway.

- O2 + H2O + L-Aspartate => NH3 + H2O2 + Oxaloacetate in the cytosol. L-Aspartic acid:oxygen oxidoreductase (deaminating) (EC 1.4.3.16, 1.4.3.2), encoded by MCX7951259.1.
- 2-Oxoglutarate + L-Aspartate <=> L-Glutamate + Oxaloacetate in the cytosol. L-Aspartate:2-oxoglutarate aminotransferase (EC 2.6.1.1), encoded by MCX7951822.1 or MCX7951776.1 or MCX7951866.1.
- L-Glutamine + D-fructose-6-phosphate <=> D-Glucosamine phosphate + L-Glutamate in the cytosol. L-glutamine:D-fructose-6-phosphate isomerase (deaminating) (EC 2.6.1.16), encoded by MCX7951547.1.
- ATP + NH3 + L-Glutamate => ADP + Phosphate + L-Glutamine + H+ in the cytosol. L-Glutamate:ammonia ligase (ADP-forming) (EC 6.3.1.2), encoded by MCX7951525.1 or MCX7951268.1.
- L-Glutamine + H2O + ATP + L-Aspartate => L-Asparagine + PPi + AMP + L-Glutamate + 2 H+ in the cytosol. L-aspartate:L-glutamine amido-ligase (AMP-forming) (EC 6.3.5.4), encoded by MCX7951917.1.
- H2O + NADP + L-Glutamate <=> NADPH + NH3 + 2-Oxoglutarate + H+ in the cytosol. L-Glutamate:NADP+ oxidoreductase (deaminating) (EC 1.4.1.3, 1.4.1.4), encoded by MCX7951734.1 or MCX7951859.1 or MCX7951328.1.
- NADP + 2 L-Glutamate <=> NADPH + 2-Oxoglutarate + L-Glutamine + H+ in the cytosol. L-Glutamate:NADP+ oxidoreductase (transaminating) (EC 1.4.1.13), encoded by MCX7951328.1.
- H2O + L-Glutamine => NH3 + L-Glutamate in the cytosol. L-Glutamine amidohydrolase (EC 3.5.1.2, 3.5.1.38, 6.3.5.4), encoded by MCX7951022.1 or MCX7951021.1 or MCX7951912.1 or MCX7951582.1.
- H2O + L-Asparagine => NH3 + L-Aspartate in the cytosol. L-Asparagine amidohydrolase (EC 3.5.1.1, 3.5.1.38), encoded by MCX7950845.1.
- ATP + L-Aspartate + Citrulline => PPi + AMP + 2 H+ + L-Argininosuccinate in the cytosol. L-Citrulline:L-aspartate ligase (AMP-forming) (EC 6.3.4.5), encoded by MCX7951346.1.
- L-Argininosuccinate <=> L-Arginine + Fumarate in the cytosol. 2-(Nomega-L-arginino)succinate arginine-lyase (fumarate-forming) (EC 4.3.2.1), encoded by MCX7951347.1.

Subsystem: Alanine, aspartate and glutamate metabolism